One subsystem of Mus musculus (BaloniLab/iMiceBrain), a genome-scale metabolic model of Mus musculus: 27 reactions and 41 genes.

1. 2-oxoadipate shuttle (cytosol/mitochondria)
   2-Oxoglutarate [mitochondrion] + 2-Oxoadipate [cytoplasm] <-> 2-Oxoglutarate [cytoplasm] + 2-Oxoadipate [mitochondrion]
   Genes: Slc25a21
   MetaNetX MNXR94819

2. Kynurenine-Oxoglutarate Transaminase
   2-Oxoglutarate + L-Kynurenine <-> Water + L-Glutamate + Kynurenic Acid  (cytoplasm)
   Genes: Kyat1

3. Acetyl CoA C acetyltransferase  mitochondrial, EC 2.3.1.9
   2 Acetyl Coenzyme A -> Coenzyme A + Acetoacetyl Coenzyme A  (mitochondrion)
   Genes: (Hadha and Hadhb) or Acat1
   Rhea 21036, 21037; KEGG R00238; MetaNetX MNXR95194

4. 3-Hydroxybutanoyl-CoA:NAD+ oxidoreductase, mitochondria, EC 1.1.1.35
   Proton + Nicotinamide Adenine Dinucleotide - Reduced + Acetoacetyl Coenzyme A <-> Nicotinamide Adenine Dinucleotide + (S)-3-Hydroxybutanoyl Coenzyme A  (mitochondrion)
   Genes: Hsd17b10 or Hadh or (Hadha and Hadhb)
   Rhea 30799, 30800; KEGG R01975; MetaNetX MNXR100541

5. 3-Hydroxybutanoyl-CoA hydro-lyase, mitochondria, EC 4.2.1.150, 4.2.1.17, 4.2.1.55
   (S)-3-Hydroxybutanoyl Coenzyme A <-> Water + Crotonoyl Coenzyme A  (mitochondrion)
   Genes: Auh or (Hadha and Hadhb) or Echs1
   Rhea 26558, 26559; KEGG R03026; MetaNetX MNXR97883

6. Aldehyde dehydrogenase  indole 3 acetaldehyde  NAD   mitochondrial, EC 1.2.1.3
   Water + Nicotinamide Adenine Dinucleotide + Indol-3-Ylacetaldehyde -> 2 Proton + Nicotinamide Adenine Dinucleotide - Reduced + Indole-3-Acetate  (mitochondrion)
   Genes: Aldh1b1 or Aldh4a1 or Aldh2
   Rhea 30867, 30868; KEGG R02678; MetaNetX MNXR95744

7. Glutaryl-CoA dehydrogenase (mitochondria), EC 1.3.8.6, 1.3.99.7
   Proton + Glutaryl Coenzyme A + Flavin Adenine Dinucleotide Oxidized -> Carbon Dioxide + Crotonoyl Coenzyme A + Flavin Adenine Dinucleotide Reduced  (mitochondrion)
   Genes: Gcdh
   Rhea 13389, 13390; KEGG R02487; MetaNetX MNXR100293

8. (S)-3-Hydroxybutanoyl-CoA:NAD oxidoreductase, EC 1.1.1.35
   Proton + Nicotinamide Adenine Dinucleotide - Reduced + Acetoacetyl Coenzyme A <-> Nicotinamide Adenine Dinucleotide + (S)-3-Hydroxybutanoyl Coenzyme A  (peroxisome)
   Genes: Ehhadh or Hsd17b4
   Rhea 30799, 30800; KEGG R01975; MetaNetX MNXR100541

9. (S)-3-Hydroxybutanoyl-CoA hydro-lyase, EC 4.2.1.150, 4.2.1.17, 4.2.1.55
   (S)-3-Hydroxybutanoyl Coenzyme A <-> Water + Crotonoyl Coenzyme A  (peroxisome)
   Genes: Ech1 or Ehhadh
   Rhea 26558, 26559; KEGG R03026; MetaNetX MNXR97883

10. L-Tryptophan decarboxy-lyase, EC 4.1.1.28
   Proton + L-Tryptophan -> Carbon Dioxide + Tryptamine  (cytoplasm)
   Genes: Ddc
   Rhea 30339, 30340; KEGG R00685; MetaNetX MNXR101250

11. Tryptamine:oxygen oxidoreductase(deaminating)(flavin-containing), EC 1.4.3.21, 1.4.3.22, 1.4.3.4, 1.4.3.5, 1.4.3.6, 1.5.3.17
   Water + Oxygen + Tryptamine -> Hydrogen Peroxide + Ammonium + Indol-3-Ylacetaldehyde  (cytoplasm)
   Genes: Maob or Aoc1 or Maoa or Aoc2
   KEGG R02173; MetaNetX MNXR104952

12. Aldehyde dehydrogenase (indole-3-acetaldehyde, NAD), EC 1.2.1.3
   Water + Nicotinamide Adenine Dinucleotide + Indol-3-Ylacetaldehyde -> 2 Proton + Nicotinamide Adenine Dinucleotide - Reduced + Indole-3-Acetate  (cytoplasm)
   Genes: Aldh1a1 or Aldh1a2 or Aldh7a1 or Aldh9a1 or Aldh3a2
   Rhea 30867, 30868; KEGG R02678; MetaNetX MNXR95744

13. Melatonin:NADP oxidoreductase
   Oxygen + Proton + Nicotinamide Adenine Dinucleotide Phosphate - Reduced + Melatonin -> Water + Nicotinamide Adenine Dinucleotide Phosphate + 6-Hydroxymelatonin  (cytoplasm)
   Genes: Cyp2c29 or Cyp1a1 or Cyp1b1 or Cyp1a2
   MetaNetX MNXR101458

14. RE2426
   Water + Melatonin <-> 2 Proton + 6-Hydroxymelatonin  (cytoplasm)
   MetaNetX MNXR103669

15. L-Tryptophan,tetrahydrobiopterin:oxygen oxidoreductase (5-hydroxylating)
   Oxygen + 5,6,7,8-Tetrahydrobiopterin + L-Tryptophan -> 5-Hydroxy-L-Tryptophan + 4A-Hydroxytetrahydrobiopterin  (cytoplasm)
   Genes: Tph1 or Tph2
   MetaNetX MNXR138886

16. 5-Hydroxy-L-tryptophan decarboxy-lyase, EC 4.1.1.28
   Proton + 5-Hydroxy-L-Tryptophan -> Carbon Dioxide + Serotonin  (cytoplasm)
   Genes: Ddc
   MetaNetX MNXR95078

17. 5-Hydroxytryptamine:oxygen oxidoreductase(deaminating)(flavin-containing), EC 1.4.3.21, 1.4.3.22, 1.4.3.4
   Water + Oxygen + Serotonin -> Hydrogen Peroxide + Ammonium + (5-Hydroxyindol-3-Yl)Acetaldehyde  (cytoplasm)
   Genes: Maoa or Maob
   KEGG R02908; MetaNetX MNXR95082

18. 5-Hydroxyindoleacetaldehyde:oxygen oxidoreductase, EC 1.2.3.1
   Water + Oxygen + (5-Hydroxyindol-3-Yl)Acetaldehyde -> Hydrogen Peroxide + Proton + 5-Hydroxyindoleacetate  (cytoplasm)
   Genes: Aox1
   MetaNetX MNXR95080

19. 5-Hydroxyindoleacetaldehyde:NAD+ oxidoreductase, EC 1.2.1.3
   Water + Nicotinamide Adenine Dinucleotide + (5-Hydroxyindol-3-Yl)Acetaldehyde <-> 2 Proton + Nicotinamide Adenine Dinucleotide - Reduced + 5-Hydroxyindoleacetate  (cytoplasm)
   Genes: Aldh3a2 or Aldh2 or Aldh1b1 or Aldh9a1 or Aldh7a1
   MetaNetX MNXR95081

20. L Tryptophanoxygen 2 3 oxidoreductase  decyclizing, EC 1.13.11.11, 1.13.11.52
   Oxygen + L-Tryptophan -> N-Formyl-L-Kynurenine  (cytoplasm)
   Genes: Tdo2 or Ido2 or Ido1
   Rhea 24536, 24537; KEGG R00678; MetaNetX MNXR104944

21. N Formyl L kynurenine amidohydrolase, EC 3.5.1.9
   Water + N-Formyl-L-Kynurenine -> Proton + Formate + L-Kynurenine  (cytoplasm)
   Genes: Afmid
   Rhea 13009, 13010; KEGG R01959; MetaNetX MNXR99596

22. Kynurenine 3 monooxygenase, EC 1.14.13.9
   Oxygen + Proton + Nicotinamide Adenine Dinucleotide Phosphate - Reduced + L-Kynurenine -> Water + Nicotinamide Adenine Dinucleotide Phosphate + 3-Hydroxy-L-Kynurenine  (cytoplasm)
   Genes: Kmo
   Rhea 20545, 20546; KEGG R01960; MetaNetX MNXR100947

23. Glutaryl Coenzyme A: (Acceptor) 2, 3-Oxidoreductase (Decarboxylating)
   Proton + Glutaryl Coenzyme A + Ubiquinone-10 -> Carbon Dioxide + Crotonoyl Coenzyme A + Ubiquinol-10  (mitochondrion)
   Genes: Gcdh

24. Acetyl-CoA C-acetyltransferase, EC 2.3.1.9
   2 Acetyl Coenzyme A <-> Coenzyme A + Acetoacetyl Coenzyme A  (cytoplasm)
   Genes: Acat3 or Acat2
   Rhea 21036, 21037; KEGG R00238; MetaNetX MNXR95194

25. 3-Hydroxy-L-kynurenine:2-oxoglutarate aminotransferase, EC 2.6.1.7
   2-Oxoglutarate + 3-Hydroxy-L-Kynurenine -> L-Glutamate + 4-(2-Amino-3-Hydroxyphenyl)-2,4-Dioxobutanoate  (cytoplasm)
   Genes: Aadat or Kyat1
   MetaNetX MNXR94895

26. Spontaneous reaction
   4-(2-Amino-3-Hydroxyphenyl)-2,4-Dioxobutanoate <-> Water + Xanthurenic Acid  (cytoplasm)
   MetaNetX MNXR105360

27. Kynurenine-Oxoglutarate Transaminase
   2-Oxoglutarate + 3-Hydroxy-L-Kynurenine <-> Water + L-Glutamate + Xanthurenic Acid  (cytoplasm)
   Genes: Kyat1

Subsystem: Tryptophan metabolism